One subsystem of Bacillus_sp._bc15 (ranjanpornl/smetana_tests), a genome-scale metabolic model of Bacillus sp. bc15: 5 reactions and 7 genes.
The model file names no subsystems; reactions are grouped by the subsystem or pathway that their identifiers have in BiGG, VMH, KEGG or MetaCyc, so a group may be only a fragment of its pathway.

reaction | equation | compartment | EC | gene rule | PMID
Aspartate kinase | L-Aspartate + ATP <-> 4-Phospho-L-aspartate + ADP | cytosol | 2.7.2.4 | BUA87_RS00500 or BUA87_RS19615 | -
Aspartate-semialdehyde dehydrogenase | L-Aspartate 4-semialdehyde + NADP+ + Phosphate <-> 4-Phospho-L-aspartate + H+ + NADPH | cytosol | 1.2.1.11 | BUA87_RS03140 or BUA87_RS19620 | -
L-allo-threonine dehydrogenase | L-Allo-threonine + NADP+ <-> L-2-Amino-3-oxobutanoate + H+ + NADPH | cytosol | 1.1.1.381 | BUA87_RS16785 | -
Homoserine dehydrogenase (NADPH) | L-Homoserine + NADP+ <-> L-Aspartate 4-semialdehyde + H+ + NADPH | cytosol | 1.1.1.3 | BUA87_RS04325 or BUA87_RS15050 | -
L-allo-Threonine Aldolase | L-Allo-threonine -> Acetaldehyde + Glycine | cytosol | - | - | -

Subsystem: Threonine and Lysine Metabolism